A KEGG organism pathway
Organism: Xanthomonas citri subsp. citri UI6 (Prokaryotes > Bacteria > other Gammaproteobacteria > Xanthomonas)
Derived from the reference map by orthology, which does not show that the pathway is active here.

[Genes]
* J158_01221: DNA polymerase III, epsilon subunit [K02342; EC 2.7.7.7]
* J158_01548: DNA polymerase III, alpha subunit [K02337; EC 2.7.7.7]
* J158_01241: DNA polymerase III, subunit gamma and tau [K02343; EC 2.7.7.7]
* J158_01263: DNA polymerase III, delta prime subunit [K02341; EC 2.7.7.7]
* J158_02948: DNA polymerase III, delta subunit [K02340; EC 2.7.7.7]
* J158_03719: DNA polymerase III, chi subunit [K02339; EC 2.7.7.7]
* J158_00112: DNA polymerase III, beta subunit [K02338; EC 2.7.7.7]
* J158_01620: primary replicative DNA helicase [K02314; EC 5.6.2.3]
* J158_04030: DNA primase [K02316; EC 2.7.7.101]
* J158_02363: Single-stranded DNA-binding protein [K03111]
* J158_03069: single-strand binding protein [K03111]
* J158_01220: RNase HI [K03469; EC 3.1.26.4]
* J158_01549: RNase HII [K03470; EC 3.1.26.4]
* J158_04242: DNA polymerase I [K02335; EC 2.7.7.7]
* J158_01777: DNA ligase, NAD-dependent [K01972; EC 6.5.1.2]

Name of this pathway: DNA replication - Xanthomonas citri subsp. citri UI6
KEGG pathway xcj03030
Class: Genetic Information Processing > Replication and repair
